Drug metabolism in Homo sapiens (part 1 of 3)
Subsystem of blankName (kaist-sbml/BtaSBML2964), a genome-scale metabolic model of Homo sapiens. It holds 550 reactions and 40 genes.

1. uptake of 1-OH-midazolam-glucuronide into hepatocytes
   1'-OH-midazolam-glucuronide [extracellular] <=> 1'-OH-midazolam-glucuronide [cytosol]
   Evidence: PMID 17498391

2. 1HMDGLUCitr
   1'-OH-midazolam-glucuronide [endoplasmic reticulum] <=> 1'-OH-midazolam-glucuronide [cytosol]

3. beta oxidation of 3-S-hydroxy-pravastatin-CoA to tatranor-CoA derivative in hepatocytes, mitochondria, EC 1.3.99.-, 4.2.1.17, 1.1.1.211, 2.3.1.16
   2 CoA + 2 FAD + 2 H2O + 2 NAD+ + 3'-S-hydroxy-pravastatin-CoA => 2 acetyl-CoA + 2 FADH2 + 2 H+ + 2 NADH + O2 + 3'-S-hydroxy-pravastatin-tetranor-CoA  (mitochondria)
   Genes: ACADVL or HADHA or HADHB
   Evidence: PMID 1680649

4. 3HPVSTETCOAitm
   3'-S-hydroxy-pravastatin-tetranor-CoA [mitochondria] <=> 3'-S-hydroxy-pravastatin-tetranor-CoA [cytosol]

5. 3HPVSTETCOAitx
   3'-S-hydroxy-pravastatin-tetranor-CoA [peroxisome] <=> 3'-S-hydroxy-pravastatin-tetranor-CoA [cytosol]

6. 3HPVSTEThc
   H2O + 3'-S-hydroxy-pravastatin-tetranor-CoA => CoA + H+ + 3'-S-hydroxy-pravastatin-tetranor  (cytosol)

7. efflux of 3-S-hydroxy-pravastatin-tetranor into bile
   ATP [cytosol] + H2O [cytosol] + 3'-S-hydroxy-pravastatin-tetranor [cytosol] => ADP [cytosol] + H+ [cytosol] + Pi [cytosol] + 3'-S-hydroxy-pravastatin-tetranor [extracellular]
   Genes: ABCC2 or ABCB11 or ABCG2
   Evidence: PMID 16714062, 17177112

8. exit of 3-S-hydroxy-pravastatin-tetranor into hepatic vein
   3'-S-hydroxy-pravastatin-tetranor [cytosol] <=> 3'-S-hydroxy-pravastatin-tetranor [extracellular]
   Evidence: PMID 1680649, 11192473, 9804052, 16714062, 18563955

9. formation of 3-methoxy-acetaminophen in hepatocytes
   SAM + 3-hydroxy-acetaminophen => H+ + SAH + 3-methoxy-acetaminophen  (cytosol)
   Evidence: PMID 6705983, 3936286, 12418493

10. sulphation of 3-methoxy-acetaminophen in hepatocytes
   PAPS + SAH + 3-methoxy-acetaminophen => PAP + SAM + sulphate-conjugate-3-methoxy-acetaminophen  (cytosol)
   Evidence: PMID 1026559, 11215692

11. PAPitr
   PAP [endoplasmic reticulum] <=> PAP [cytosol]

12. efflux of sulphate-conjugate-3-methoxy-acetaminophen into hepatic vein
   ATP [cytosol] + H2O [cytosol] + sulphate-conjugate-3-methoxy-acetaminophen [cytosol] => ADP [cytosol] + H+ [cytosol] + Pi [cytosol] + sulphate-conjugate-3-methoxy-acetaminophen [extracellular]
   Evidence: PMID 1026559, 11215692

13. 3MEACMPitr
   3-methoxy-acetaminophen [cytosol] <=> 3-methoxy-acetaminophen [endoplasmic reticulum]

14. glucuronidation of 3-methoxy-acetaminophen in hepatocytes, EC 2.4.1.17
   SAH + UDP-glucuronate + 3-methoxy-acetaminophen => SAM + UDP + glucuronide-conjugate of 3-methoxy-acetaminophen  (endoplasmic reticulum)
   Genes: UGT1A6 or UGT1A1
   Evidence: PMID 1026559, 11215692

15. GLC3MEACPitr
   glucuronide-conjugate of 3-methoxy-acetaminophen [cytosol] <=> glucuronide-conjugate of 3-methoxy-acetaminophen [endoplasmic reticulum]

16. efflux of 3-OH-acetaminophen into hepatic vein
   ATP [cytosol] + H2O [cytosol] + 3-hydroxy-acetaminophen [cytosol] => ADP [cytosol] + H+ [cytosol] + Pi [cytosol] + 3-hydroxy-acetaminophen [extracellular]
   Evidence: PMID 1026559, 11215692

17. oxidation of 3-alpha-iso-pravastatin to 5,6-epoxy-3-alpha-iso-pravastatin in hepatocytes, EC 1.14.13.-
   H+ + NADPH + O2 + 3-alpha-iso-pravastatin => H2O + NADP+ + 5,6-epoxy-3-alpha-iso-pravastatin  (endoplasmic reticulum)
   Genes: CYP3A4
   Evidence: PMID 9929499, 1680649, 9804052, 11192474

18. 56EPPVSitr
   5,6-epoxy-3-alpha-iso-pravastatin [endoplasmic reticulum] <=> 5,6-epoxy-3-alpha-iso-pravastatin [cytosol]

19. efflux of 5,6-epoxy-3-alpha-iso-pravastatin into bile
   ATP [cytosol] + H2O [cytosol] + 5,6-epoxy-3-alpha-iso-pravastatin [cytosol] => ADP [cytosol] + H+ [cytosol] + Pi [cytosol] + 5,6-epoxy-3-alpha-iso-pravastatin [extracellular]
   Genes: ABCC2 or ABCB11 or ABCG2
   Evidence: PMID 16714062, 17177112

20. exit of 5,6-epoxy-3-alpha-iso-pravastatin into hepatic vein
   5,6-epoxy-3-alpha-iso-pravastatin [cytosol] <=> 5,6-epoxy-3-alpha-iso-pravastatin [extracellular]
   Evidence: PMID 1680649, 11192473, 9804052, 16714062, 18563955

21. exit of 5-hydroxy-fluvastatin-glucuronide into hepatic vein for excretion in urine
   5-hydroxy-fluvastatin-glucuronide [cytosol] <=> 5-hydroxy-fluvastatin-glucuronide [extracellular]
   Evidence: PMID 8104114, 11368292

22. conversion of 6-beta-carboxy simvastatin lactone to acid form, EC 3.1.1.2
   H2O + 6'-beta-carboxy-simvastatin-lactone form => H+ + 6'-beta-carboxy-simvastatin-acid form  (cytosol)
   Genes: PON3
   Evidence: PMID 1976071, 9321523

23. efflux of 6-beta-carboxy-simvastatin-acid form into bile
   ATP [cytosol] + H2O [cytosol] + 6'-beta-carboxy-simvastatin-acid form [cytosol] => ADP [cytosol] + H+ [cytosol] + Pi [cytosol] + 6'-beta-carboxy-simvastatin-acid form [extracellular]
   Evidence: PMID 19482594, 16321621, 15497697
   Note: ISBN:9780071769396

24. uptake of 6-beta-hydroxy-lovastatin by hepatocytes
   6'-beta-hydroxy-lovastatin lactone form [extracellular] <=> 6'-beta-hydroxy-lovastatin lactone form [cytosol]
   Evidence: PMID 16714062, 19785645

25. conversion of lactone form of 6-beta-hydroxy-lovastatin to acid form, EC 3.1.1.2
   H2O + 6'-beta-hydroxy-lovastatin lactone form => H+ + 6'-beta-hydroxy-lovastatin-acid form  (cytosol)
   Genes: PON3
   Evidence: PMID 7905377

26. acid catalyzed rearrangement of 6-beta-hydroxy-lovastatin-acid form
   6'-beta-hydroxy-lovastatin-acid form => 3'-hydroxy-iso-delta-4',5'-hydroxy acid form of lovastatin  (cytosol)
   Evidence: PMID 7905377

27. release of 3-hydroxy-iso-delta-4,5-hydroxy acid form of lovastatin into bile
   ATP [cytosol] + H2O [cytosol] + 3'-hydroxy-iso-delta-4',5'-hydroxy acid form of lovastatin [cytosol] => ADP [cytosol] + H+ [cytosol] + Pi [cytosol] + 3'-hydroxy-iso-delta-4',5'-hydroxy acid form of lovastatin [extracellular]
   Genes: ABCB1

28. 6HLVSTACIDitr
   6'-beta-hydroxy-lovastatin-acid form [endoplasmic reticulum] <=> 6'-beta-hydroxy-lovastatin-acid form [cytosol]

29. 6HLVSTitr
   6'-beta-hydroxy-lovastatin lactone form [endoplasmic reticulum] <=> 6'-beta-hydroxy-lovastatin lactone form [cytosol]

30. conversion of 6-beta-hydroxy-methyl simvastatin lactone to acid form, EC 3.1.1.2
   H2O + 6'-beta-hydroxy-methyl-simvastatin-lactone form => H+ + 6'-beta-hydroxy-methyl-simvastatin-acid form  (cytosol)
   Genes: PON3
   Evidence: PMID 1976071, 9321523

31. efflux of 6-beta-hydroxy-methyl-simvastatin-acid into bile
   ATP [cytosol] + H2O [cytosol] + 6'-beta-hydroxy-methyl-simvastatin-acid form [cytosol] => ADP [cytosol] + H+ [cytosol] + Pi [cytosol] + 6'-beta-hydroxy-methyl-simvastatin-acid form [extracellular]
   Evidence: PMID 19482594, 16321621, 15497697
   Note: ISBN:9780071769396

32. uptake of 6-exomethylene-lovastatin by hepatocytes
   6'-exomethylene-lovastatin lactone form [extracellular] <=> 6'-exomethylene-lovastatin lactone form [cytosol]
   Evidence: PMID 16714062, 19785645

33. conversion of lactone form of 6-exomethylene-lovastatin to acid form, EC 3.1.1.2
   H2O + 6'-exomethylene-lovastatin lactone form => H+ + 6'-exomethylene-lovastatin-acid form  (cytosol)
   Genes: PON3
   Evidence: PMID 9929499, 15772423, 1929403

34. release of 6-exomethylene-lovastatin-acid form into bile
   ATP [cytosol] + H2O [cytosol] + 6'-exomethylene-lovastatin-acid form [cytosol] => ADP [cytosol] + H+ [cytosol] + Pi [cytosol] + 6'-exomethylene-lovastatin-acid form [extracellular]
   Genes: ABCB1

35. 6MELVACIDitr
   6'-exomethylene-lovastatin-acid form [endoplasmic reticulum] <=> 6'-exomethylene-lovastatin-acid form [cytosol]

36. 6MELVSTitr
   6'-exomethylene-lovastatin lactone form [endoplasmic reticulum] <=> 6'-exomethylene-lovastatin lactone form [cytosol]

37. exit of 6-hydroxy-fluvastatin-glucuronide into hepatic vein for excretion in urine
   6-hydroxy-fluvastatin-glucuronide [cytosol] <=> 6-hydroxy-fluvastatin-glucuronide [extracellular]
   Evidence: PMID 8104114, 11368292

38. efflux of 6-hydroxy-fluvastatin into bile for excretion into faeces
   ATP [cytosol] + H2O [cytosol] + 6-hydroxy-fluvastatin [cytosol] => ADP [cytosol] + H+ [cytosol] + Pi [cytosol] + 6-hydroxy-fluvastatin [extracellular]
   Evidence: PMID 16046661, 16026004, 11368292
   Note: ISBN:9780071769396

39. glucuronidation of 7-beta-OH-gliclazide-glucuronide in hepatocytes
   UDP-glucuronate + 7-beta-OH-gliclazide => H+ + UDP + 7-beta-OH-gliclazide-glucuronide  (endoplasmic reticulum)
   Evidence: PMID 3984386

40. 7BHGLZGLCitr
   7-beta-OH-gliclazide-glucuronide [endoplasmic reticulum] <=> 7-beta-OH-gliclazide-glucuronide [cytosol]

41. excretion of 7-beta-OH-gliclazide-glucuronide into bile
   ATP [cytosol] + H2O [cytosol] + 7-beta-OH-gliclazide-glucuronide [cytosol] => ADP [cytosol] + H+ [cytosol] + Pi [cytosol] + 7-beta-OH-gliclazide-glucuronide [extracellular]
   Evidence: PMID 1794262

42. excretion of 7-beta-OH-gliclazide-glucuronide into hepatic vein
   7-beta-OH-gliclazide-glucuronide [cytosol] <=> 7-beta-OH-gliclazide-glucuronide [extracellular]
   Evidence: PMID 8825191

43. oxidation of 3-alpha-iso-pravastatin to 7-hydroxy-3-alpha-iso-pravastatin in hepatocytes, EC 1.14.13.-
   H+ + NADPH + O2 + 3-alpha-iso-pravastatin => H2O + NADP+ + 7-hydroxy-3-alpha-iso-pravastatin  (endoplasmic reticulum)
   Genes: CYP3A4
   Evidence: PMID 9929499, 1680649, 9804052, 11192474

44. 7HPVSitr
   7-hydroxy-3-alpha-iso-pravastatin [endoplasmic reticulum] <=> 7-hydroxy-3-alpha-iso-pravastatin [cytosol]

45. efflux of 7-hydroxy-3-alpha-iso-pravastatin into bile
   ATP [cytosol] + H2O [cytosol] + 7-hydroxy-3-alpha-iso-pravastatin [cytosol] => ADP [cytosol] + H+ [cytosol] + Pi [cytosol] + 7-hydroxy-3-alpha-iso-pravastatin [extracellular]
   Genes: ABCC2 or ABCB11 or ABCG2
   Evidence: PMID 16714062, 17177112

46. exit of 7-hydroxy-3-alpha-iso-pravastatin into hepatic vein
   7-hydroxy-3-alpha-iso-pravastatin [cytosol] <=> 7-hydroxy-3-alpha-iso-pravastatin [extracellular]
   Evidence: PMID 1680649, 11192473, 9804052, 16714062, 18563955

47. uptake of allopurinol by the enterocytes
   H+ [extracellular] + allopurinol [extracellular] => H+ [cytosol] + allopurinol [cytosol]
   Genes: SLC28A3
   Evidence: PMID 17655371

48. oxidation of allopurinol to oxypurinol in hepatocytes, EC 1.17.3.2, 1.2.3.1
   H2O + O2 + allopurinol => H2O2 + oxypurinol  (cytosol)
   Genes: AOX1 or XDH
   Evidence: PMID 17655371

49. conjugation of oxypurinol to oxypurinol-1-riboside
   oxypurinol + udp-ribose => H+ + UDP + oxypurinol-1-riboside  (cytosol)
   Evidence: PMID 17655371
   Note: ISBN:9780748760114

50. release of oxypurinol-1-riboside into hepatic vein
   oxypurinol-1-riboside [cytosol] <=> oxypurinol-1-riboside [extracellular]
   Evidence: PMID 17655371

51. conjugation of oxypurinol to oxypurinol-7-riboside
   oxypurinol + udp-ribose => H+ + UDP + oxypurinol-7-riboside  (cytosol)
   Evidence: PMID 17655371
   Note: ISBN:9780748760114

52. release of oxypurinol-7-riboside into hepatic vein
   oxypurinol-7-riboside [cytosol] <=> oxypurinol-7-riboside [extracellular]
   Evidence: PMID 17655371

53. uptake of oxypurinol by hepatocytes
   oxypurinol [extracellular] <=> oxypurinol [cytosol]
   Genes: SLC22A7
   Evidence: PMID 17655371

54. release of oxypurinol into portal blood
   H+ [cytosol] + oxypurinol [cytosol] <=> H+ [extracellular] + oxypurinol [extracellular]
   Evidence: PMID 17655371

55. uptake of allopurinol by the hepatocytes
   allopurinol [extracellular] <=> allopurinol [cytosol]
   Genes: SLC22A7
   Evidence: PMID 17655371

56. uptake of allopurinol by the enterocytes
   Na+ [extracellular] + allopurinol [extracellular] => Na+ [cytosol] + allopurinol [cytosol]
   Genes: SLC28A2 or SLC28A3
   Evidence: PMID 14625347, 17722647

57. efflux of AM1Ac-cyclosporine into hepatic vein
   AM1Ac (cyclosporine) [cytosol] <=> AM1Ac (cyclosporine) [extracellular]
   Evidence: PMID 1788988, 8361996, 8595701, 3276417
   Note: https://link.springer.com/chapter/10.1007/978-1-4419-0840-7_2

58. efflux of AM1c-glucuronide into bile
   ATP [cytosol] + H2O [cytosol] + AM1c-glucuronide (cyclosporine) [cytosol] => ADP [cytosol] + H+ [cytosol] + Pi [cytosol] + AM1c-glucuronide (cyclosporine) [extracellular]
   Evidence: PMID 8361996, 8595701, 3276417, 1788988
   Note: https://link.springer.com/chapter/10.1007/978-1-4419-0840-7_2

59. spontaneous conversion of atorvastatin ether glucuronide (G1) to atorvastatin-acid
   2 H2O + atorvastatin-ether-glucuronide -G1 => 2 glucuronate + atorvastatin-acid  (endoplasmic reticulum)
   Evidence: PMID 17470524

60. oxidation of atorvastatin acid to 2-hydroxy-atorvastatin-acid in hepatocytes, EC 1.14.13.-, 1.14.14.1
   H+ + NADPH + O2 + atorvastatin-acid => H2O + NADP+ + 2-hydroxy-atorvastatin-acid / ortho-hydroxy-atorvastatin acid  (endoplasmic reticulum)
   Genes: CYP3A4
   Evidence: PMID 14531725, 9804052, 12036392, 15998357, 16388406, 18720283

61. 2HATVACIDitr
   2-hydroxy-atorvastatin-acid / ortho-hydroxy-atorvastatin acid [endoplasmic reticulum] <=> 2-hydroxy-atorvastatin-acid / ortho-hydroxy-atorvastatin acid [cytosol]

62. conversion of 2-hydroxy-atorvastatin-acid to its lactone form in hepatocytes
   ATP + 2-hydroxy-atorvastatin-acid / ortho-hydroxy-atorvastatin acid => AMP + PPi + 2-hydroxy-atorvastatin-lactone / ortho-hydroxy-atorvastatin lactone  (cytosol)
   Evidence: PMID 11038166, 14531725, 11950779

63. conversion of 2-hydroxy-atorvastatin-lactone to its acid form in hepatocytes, EC 3.1.1.2
   H2O + 2-hydroxy-atorvastatin-lactone / ortho-hydroxy-atorvastatin lactone => H+ + 2-hydroxy-atorvastatin-acid / ortho-hydroxy-atorvastatin acid  (cytosol)
   Genes: PON3
   Evidence: PMID 11038166, 14531725, 11950779

64. efflux of 2-hydroxy-atorvastatin-acid into bile
   ATP [cytosol] + H2O [cytosol] + 2-hydroxy-atorvastatin-acid / ortho-hydroxy-atorvastatin acid [cytosol] => ADP [cytosol] + H+ [cytosol] + Pi [cytosol] + 2-hydroxy-atorvastatin-acid / ortho-hydroxy-atorvastatin acid [extracellular]
   Genes: ABCC2 or ABCB1
   Evidence: PMID 17470524, 16258024

65. efflux of 2-hydroxy-atorvastatin-acid into portal blood
   2-hydroxy-atorvastatin-acid / ortho-hydroxy-atorvastatin acid [cytosol] <=> 2-hydroxy-atorvastatin-acid / ortho-hydroxy-atorvastatin acid [extracellular]
   Evidence: PMID 14531725, 9804052, 12036392, 18720283

66. uptake of 2-hydroxy-atorvastatin-acid into hepatocytes
   HCO3- [cytosol] + 2-hydroxy-atorvastatin-acid / ortho-hydroxy-atorvastatin acid [extracellular] <=> HCO3- [extracellular] + 2-hydroxy-atorvastatin-acid / ortho-hydroxy-atorvastatin acid [cytosol]
   Genes: SLCO2B1
   Note: https://link.springer.com/chapter/10.1007/978-1-4419-0840-7_2

67. uptake of 2-hydroxy-atorvastatin-lactone into hepatocytes
   HCO3- [cytosol] + 2-hydroxy-atorvastatin-lactone / ortho-hydroxy-atorvastatin lactone [extracellular] <=> HCO3- [extracellular] + 2-hydroxy-atorvastatin-lactone / ortho-hydroxy-atorvastatin lactone [cytosol]
   Genes: SLCO2B1
   Note: https://link.springer.com/chapter/10.1007/978-1-4419-0840-7_2

68. uptake of 3-alpha-5-beta-dihydroxy pravastatin by hepatocytes
   HCO3- [cytosol] + 3'-alpha,5'beta-dihydroxy-pravastatin / 3'-alpha5'beta6'beta-trihydroxy pravastatin [extracellular] <=> HCO3- [extracellular] + 3'-alpha,5'beta-dihydroxy-pravastatin / 3'-alpha5'beta6'beta-trihydroxy pravastatin [cytosol]
   Genes: SLCO2B1
   Evidence: PMID 17177112

69. uptake of 3-hydroxy pravastatin by hepatocytes
   HCO3- [cytosol] + 3'-S-hydroxy-pravastatin [extracellular] <=> HCO3- [extracellular] + 3'-S-hydroxy-pravastatin [cytosol]
   Genes: SLCO2B1
   Evidence: PMID 17177112

70. uptake of 3-alpha-iso-pravastatin by hepatocytes
   HCO3- [cytosol] + 3-alpha-iso-pravastatin [extracellular] <=> HCO3- [extracellular] + 3-alpha-iso-pravastatin [cytosol]
   Genes: SLCO2B1
   Evidence: PMID 17177112

71. uptake of 4-hydroxy-atorvastatin-acid into hepatocytes
   HCO3- [cytosol] + 4-hydroxy-atorvastatin-acid / para-hydroxy-atorvastatin acid [extracellular] <=> HCO3- [extracellular] + 4-hydroxy-atorvastatin-acid / para-hydroxy-atorvastatin acid [cytosol]
   Genes: SLCO2B1
   Note: https://link.springer.com/chapter/10.1007/978-1-4419-0840-7_2

72. uptake of 4-hydroxy-atorvastatin-lactone into hepatocytes
   HCO3- [cytosol] + 4-hydroxy-atorvastatin-lactone / para-hydroxy-atorvastatin lactone [extracellular] <=> HCO3- [extracellular] + 4-hydroxy-atorvastatin-lactone / para-hydroxy-atorvastatin lactone [cytosol]
   Genes: SLCO2B1
   Note: https://link.springer.com/chapter/10.1007/978-1-4419-0840-7_2

73. uptake of 6-epi-pravastatin by hepatocytes
   HCO3- [cytosol] + 6-epipravastatin [extracellular] <=> HCO3- [extracellular] + 6-epipravastatin [cytosol]
   Genes: SLCO2B1
   Evidence: PMID 17177112

74. uptake of atorvastatin by enterocytes
   HCO3- [cytosol] + atorvastatin-acid [extracellular] <=> HCO3- [extracellular] + atorvastatin-acid [cytosol]
   Genes: SLCO2B1
   Note: https://link.springer.com/chapter/10.1007/978-1-4419-0840-7_2

75. uptake of atorvastatin-lactone into hepatocytes
   HCO3- [cytosol] + atorvastatin-lactone [extracellular] <=> HCO3- [extracellular] + atorvastatin-lactone [cytosol]
   Genes: SLCO2B1
   Note: https://link.springer.com/chapter/10.1007/978-1-4419-0840-7_2

76. uptake of fluvastatin by enterocytes
   HCO3- [cytosol] + fluvastatin [extracellular] <=> HCO3- [extracellular] + fluvastatin [cytosol]
   Genes: SLCO2B1
   Note: https://link.springer.com/chapter/10.1007/978-1-4419-0840-7_2

77. uptake of pitavastatin by enterocytes
   HCO3- [cytosol] + pitavastatin [extracellular] <=> HCO3- [extracellular] + pitavastatin [cytosol]
   Genes: SLCO1A2 or SLCO2B1
   Note: https://link.springer.com/chapter/10.1007/978-1-4419-0840-7_2

78. uptake of pravastatin by enterocytes
   HCO3- [cytosol] + pravastatin [extracellular] <=> HCO3- [extracellular] + pravastatin [cytosol]
   Genes: SLCO2B1
   Evidence: PMID 12724351
   Note: https://link.springer.com/chapter/10.1007/978-1-4419-0840-7_2

79. uptake of rosuvastatin by enterocytes
   HCO3- [cytosol] + rosuvastatin [extracellular] <=> HCO3- [extracellular] + rosuvastatin [cytosol]
   Genes: SLCO1A2 or SLCO2B1
   Note: https://link.springer.com/chapter/10.1007/978-1-4419-0840-7_2

80. uptake of torasemide into enterocytes via antiport
   HCO3- [cytosol] + Torasemide [extracellular] <=> HCO3- [extracellular] + Torasemide [cytosol]
   Note: https://link.springer.com/chapter/10.1007/978-1-4419-0840-7_2

81. efflux of Torasemide into hepatic vein
   chloride [extracellular] + Torasemide [cytosol] <=> chloride [cytosol] + Torasemide [extracellular]
   Evidence: PMID 9474471
   Note: https://link.springer.com/chapter/10.1007/978-1-4419-0840-7_2

82. uptake of Losartan-E3174 into hepatocytes
   chloride [cytosol] + Losartan-E3174/ losartan-M6 [extracellular] <=> chloride [extracellular] + Losartan-E3174/ losartan-M6 [cytosol]
   Evidence: PMID 12024214

83. uptake of Losartan-N2-glucuronide / Losartan-M7 into hepatocytes
   chloride [cytosol] + Losartan-N2-glucuronide / Losartan-M7 [extracellular] <=> chloride [extracellular] + Losartan-N2-glucuronide / Losartan-M7 [cytosol]
   Evidence: PMID 12024214

84. uptake of losartan via antiport into enterocytes
   chloride [cytosol] + Losartan [extracellular] <=> chloride [extracellular] + Losartan [cytosol]
   Evidence: PMID 12024214

85. efflux of Torasemide-M1 into hepatic vein
   chloride [extracellular] + Torasemide-M1 [cytosol] <=> chloride [cytosol] + Torasemide-M1 [extracellular]
   Evidence: PMID 9474471
   Note: https://link.springer.com/chapter/10.1007/978-1-4419-0840-7_2

86. efflux of Torasemide-M3 into hepatic vein
   chloride [extracellular] + Torasemide-M3 [cytosol] <=> chloride [cytosol] + Torasemide-M3 [extracellular]
   Evidence: PMID 9474471
   Note: https://link.springer.com/chapter/10.1007/978-1-4419-0840-7_2

87. efflux of Torasemide-M5 into hepatic vein
   chloride [extracellular] + Torasemide-M5 [cytosol] <=> chloride [cytosol] + Torasemide-M5 [extracellular]
   Evidence: PMID 9474471
   Note: https://link.springer.com/chapter/10.1007/978-1-4419-0840-7_2

88. efflux of losartan by P-gp from the enterocytes into lumen, EC 3.6.3.44
   ATP [cytosol] + H2O [cytosol] + Losartan [cytosol] => ADP [cytosol] + H+ [cytosol] + Pi [cytosol] + Losartan [extracellular]
   Genes: ABCB1
   Evidence: PMID 20103563

89. uptake of losartan via diffusion into enterocytes
   Losartan [extracellular] <=> Losartan [cytosol]
   Evidence: PMID 10725273, 18824524

90. LSTNitr
   Losartan [cytosol] <=> Losartan [endoplasmic reticulum]

91. oxidation of losartan to active metabolite EXP3174 (M6) in hepatocytes, EC 1.14.13.-
   O2 + Losartan => H+ + H2O + Losartan-E3174/ losartan-M6  (endoplasmic reticulum)
   Genes: CYP3A4
   Evidence: PMID 16029066, 7736913, 1352222, 8529329, 7736926, 11408373

92. glucuronidation of losartan-M6 to losartan-M4 in hepatocytes
   UDP-glucuronate + Losartan-E3174/ losartan-M6 => UDP + Losartan-M4 (glucuronide derivative)  (endoplasmic reticulum)
   Evidence: PMID 16029066, 1352222, 18378273

93. LSTNM4itr
   Losartan-M4 (glucuronide derivative) [cytosol] <=> Losartan-M4 (glucuronide derivative) [endoplasmic reticulum]

94. LST4EXPitr
   Losartan-E3174/ losartan-M6 [endoplasmic reticulum] <=> Losartan-E3174/ losartan-M6 [cytosol]

95. uptake of Losartan-E3174 into hepatocytes via diffusion
   Losartan-E3174/ losartan-M6 [extracellular] <=> Losartan-E3174/ losartan-M6 [cytosol]
   Evidence: PMID 16029066

96. oxidation of losartan to Losartan-M1 in hepatocytes, EC 1.14.13.-
   H+ + NADPH + O2 + Losartan => H2O + NADP+ + Losartan-M1  (endoplasmic reticulum)
   Genes: CYP3A4
   Evidence: PMID 16029066, 1352222, 18378273

97. LSTNM1itr
   Losartan-M1 [cytosol] <=> Losartan-M1 [endoplasmic reticulum]

98. oxidation of losartan to Losartan-M2 in hepatocytes, EC 1.14.13.-
   H+ + NADPH + O2 + Losartan => H2O + NADP+ + Losartan-M2  (endoplasmic reticulum)
   Genes: CYP3A4
   Evidence: PMID 16029066, 1352222, 18378273

99. LSTNM2itr
   Losartan-M2 [cytosol] <=> Losartan-M2 [endoplasmic reticulum]

100. oxidation of losartan to Losartan-M5 in hepatocytes, EC 1.14.13.-
   H+ + NADPH + O2 + Losartan => H2O + NADP+ + Losartan-M5  (endoplasmic reticulum)
   Genes: CYP3A4
   Evidence: PMID 16029066, 1352222, 18378273

101. LSTNM5itr
   Losartan-M5 [cytosol] <=> Losartan-M5 [endoplasmic reticulum]

102. glucuronidation of losartan to losartan-M7/Losartan-N2-glucuronide in hepatocytes, EC 2.4.1.17
   UDP-glucuronate + Losartan => UDP + Losartan-N2-glucuronide / Losartan-M7  (endoplasmic reticulum)
   Genes: UGT1A1
   Evidence: PMID 16029066, 1352222, 18378273

103. LSTNM7itr
   Losartan-N2-glucuronide / Losartan-M7 [endoplasmic reticulum] <=> Losartan-N2-glucuronide / Losartan-M7 [cytosol]

104. uptake of Losartan-N2-glucuronide / Losartan-M7 into hepatocytes via diffusion
   Losartan-N2-glucuronide / Losartan-M7 [extracellular] <=> Losartan-N2-glucuronide / Losartan-M7 [cytosol]
   Evidence: PMID 16029066

105. uptake of torasemide into hepatocytes via OAT1
   AKG [cytosol] + Na+ [extracellular] + Torasemide [extracellular] <=> AKG [extracellular] + Na+ [cytosol] + Torasemide [cytosol]
   Genes: SLC22A6
   Evidence: PMID 15039295, 16934049, 15592327, 10919840

106. uptake of torasemide into enterocytes via diffusion
   Torasemide [extracellular] <=> Torasemide [cytosol]

107. TMDitr
   Torasemide [cytosol] <=> Torasemide [endoplasmic reticulum]

108. hydroxylation of torasemide to torasemide-M3 in hepatocytes
   H+ + NADPH + O2 + Torasemide => H2O + NADP+ + Torasemide-M3  (endoplasmic reticulum)
   Evidence: PMID 7891318, 9474471, 15592327, 16969365, 19442083

109. TMDM3itr
   Torasemide-M3 [cytosol] <=> Torasemide-M3 [endoplasmic reticulum]

110. efflux of rosuvastatin by BCRP from the enterocytes into lumen
   ATP [cytosol] + H2O [cytosol] + rosuvastatin [cytosol] => ADP [cytosol] + H+ [cytosol] + Pi [cytosol] + rosuvastatin [extracellular]
   Genes: ABCG2
   Note: https://link.springer.com/chapter/10.1007/978-1-4419-0840-7_2

111. exit of rosuvastatin into hepatic vein
   rosuvastatin [cytosol] <=> rosuvastatin [extracellular]
   Evidence: PMID 11256847, 14693307

112. RSVitr
   rosuvastatin [cytosol] <=> rosuvastatin [endoplasmic reticulum]

113. glucuronidation of rosuvastatin in hepatocytes
   2 UDP-glucuronate + rosuvastatin => 2 UDP + rosuvastatin-glucuronide  (endoplasmic reticulum)
   Evidence: PMID 14693307, 11256847, 22108655

114. spontaneous conversion to rosuvastatin-5S-lactone in hepatocytes
   rosuvastatin-glucuronide => 2 glucuronate + rosuvastatin-5S-lactone  (endoplasmic reticulum)
   Evidence: PMID 14693307, 11256847, 22108655, 11950779, 15801541

115. RSVLACitr
   rosuvastatin-5S-lactone [cytosol] <=> rosuvastatin-5S-lactone [endoplasmic reticulum]

116. beta-glucuronidase of rosuvastatin-glucuronide in hepatocytes
   2 H2O + rosuvastatin-glucuronide => 2 glucuronate + 2 H+ + rosuvastatin  (endoplasmic reticulum)
   Evidence: PMID 14693307, 11256847, 22108655, 11950779, 15801541

117. isomerization of pravastatin to 3-alpha-iso-pravastatin in hepatocytes
   pravastatin => 3-alpha-iso-pravastatin  (cytosol)
   Evidence: PMID 9929499, 1680649, 11192473, 9804052

118. efflux of 3-alpha-iso-pravastatin into bile
   ATP [cytosol] + H2O [cytosol] + 3-alpha-iso-pravastatin [cytosol] => ADP [cytosol] + H+ [cytosol] + Pi [cytosol] + 3-alpha-iso-pravastatin [extracellular]
   Genes: ABCC2 or ABCB11 or ABCG2
   Evidence: PMID 16714062, 17177112

119. 3-alpha-iso-pravastatin exit into portal blood
   3-alpha-iso-pravastatin [cytosol] <=> 3-alpha-iso-pravastatin [extracellular]
   Evidence: PMID 11192473

120. 3ISPVSitr
   3-alpha-iso-pravastatin [endoplasmic reticulum] <=> 3-alpha-iso-pravastatin [cytosol]

121. isomerization of pravastatin to 6-epi-pravastatin in hepatocytes
   pravastatin => 6-epipravastatin  (cytosol)
   Evidence: PMID 9929499, 1680649, 11192473, 9804052

122. efflux of 6-epipravastatin into bile
   ATP [cytosol] + H2O [cytosol] + 6-epipravastatin [cytosol] => ADP [cytosol] + H+ [cytosol] + Pi [cytosol] + 6-epipravastatin [extracellular]
   Genes: ABCC2 or ABCB11 or ABCG2
   Evidence: PMID 16714062, 17177112

123. 6-epi-pravastatin exit into portal blood
   6-epipravastatin [cytosol] <=> 6-epipravastatin [extracellular]
   Evidence: PMID 11192473

124. pravastatin efflux into lumen for excretion into feces
   ATP [cytosol] + H2O [cytosol] + pravastatin [cytosol] => ADP [cytosol] + H+ [cytosol] + Pi [cytosol] + pravastatin [extracellular]
   Genes: ABCC2 or ABCG2
   Evidence: PMID 17177112

125. uptake of pravastatin by enterocytes via proton coupled mechanism
   H+ [extracellular] + pravastatin [extracellular] <=> H+ [cytosol] + pravastatin [cytosol]
   Evidence: PMID 11192473, 1680649, 11192473

126. pravastatin exit into portal blood
   pravastatin [cytosol] <=> pravastatin [extracellular]
   Evidence: PMID 11192473

127. PVSitr
   pravastatin [cytosol] <=> pravastatin [endoplasmic reticulum]

128. conversion of pravastatin to 3-alpha-5-beta-dihydroxy pravastatin in entercoytes, EC 1.14.13.-
   H+ + 2 NADPH + 2 O2 + pravastatin => 2 H2O + 2 NADP+ + 3'-alpha,5'beta-dihydroxy-pravastatin / 3'-alpha5'beta6'beta-trihydroxy pravastatin  (endoplasmic reticulum)
   Genes: CYP3A4
   Evidence: PMID 9929499, 1680649, 9804052, 11192473

129. 35DHPVSitr
   3'-alpha,5'beta-dihydroxy-pravastatin / 3'-alpha5'beta6'beta-trihydroxy pravastatin [endoplasmic reticulum] <=> 3'-alpha,5'beta-dihydroxy-pravastatin / 3'-alpha5'beta6'beta-trihydroxy pravastatin [cytosol]

130. 3-alpha-5-beta-dihydroxy pravastatin exit into portal blood
   3'-alpha,5'beta-dihydroxy-pravastatin / 3'-alpha5'beta6'beta-trihydroxy pravastatin [cytosol] <=> 3'-alpha,5'beta-dihydroxy-pravastatin / 3'-alpha5'beta6'beta-trihydroxy pravastatin [extracellular]
   Evidence: PMID 11192473

131. oxidation of pravastatin to 3-hydroxy pravastatin in hepatocytes, EC 1.14.13.-, 1.14.13.30
   H+ + NADPH + O2 + pravastatin => H2O + NADP+ + 3'-S-hydroxy-pravastatin  (endoplasmic reticulum)
   Genes: CYP3A4 or CYP4F2 or CYP4F3
   Evidence: PMID 9929499, 1680649, 9804052, 11192473

132. 3HPVSitr
   3'-S-hydroxy-pravastatin [endoplasmic reticulum] <=> 3'-S-hydroxy-pravastatin [cytosol]

133. efflux of 3-S-hydroxy-pravastatin into bile
   ATP [cytosol] + H2O [cytosol] + 3'-S-hydroxy-pravastatin [cytosol] => ADP [cytosol] + H+ [cytosol] + Pi [cytosol] + 3'-S-hydroxy-pravastatin [extracellular]
   Genes: ABCC2 or ABCB11 or ABCG2
   Evidence: PMID 16714062, 17177112

134. 3-hydroxy pravastatin exit into portal blood
   3'-S-hydroxy-pravastatin [cytosol] <=> 3'-S-hydroxy-pravastatin [extracellular]
   Evidence: PMID 11192473

135. 3HPVSCOAhc
   ATP + CoA + 3'-S-hydroxy-pravastatin => AMP + PPi + 3'-S-hydroxy-pravastatin-CoA  (cytosol)

136. 3HPVSCOAitm
   3'-S-hydroxy-pravastatin-CoA [mitochondria] <=> 3'-S-hydroxy-pravastatin-CoA [cytosol]

137. 3HPVSCOAitx
   3'-S-hydroxy-pravastatin-CoA [cytosol] <=> 3'-S-hydroxy-pravastatin-CoA [peroxisome]

138. beta oxidation of 3-S-hydroxy-pravastatin-CoA to tetranor-CoA in hepatocytes, peroxisomes, EC 1.3.3.6, 4.2.1.17, 1.1.1.35, 2.3.1.16
   2 CoA + 2 H2O + 2 NAD+ + O2 + 3'-S-hydroxy-pravastatin-CoA => 2 acetyl-CoA + 2 H+ + 2 H2O2 + 2 NADH + 3'-S-hydroxy-pravastatin-tetranor-CoA  (peroxisome)
   Genes: ACAA1 or EHHADH or HSD17B4 or ACOX1
   Evidence: PMID 1680649

139. oxidation of pravastatin to desacyl pravastatin in hepatocytes, EC 1.14.13.-
   6 H+ + NADPH + 5 SAH + pravastatin => 2 H2O + NADP+ + 5 SAM + desacyl dehydro-pravastatin  (endoplasmic reticulum)
   Genes: CYP3A4
   Evidence: PMID 9929499, 1680649, 9804052, 11192474

140. DSPVSitr
   desacyl dehydro-pravastatin [endoplasmic reticulum] <=> desacyl dehydro-pravastatin [cytosol]

141. efflux of desacyl dehydro-pravastatin into bile
   ATP [cytosol] + H2O [cytosol] + desacyl dehydro-pravastatin [cytosol] => ADP [cytosol] + H+ [cytosol] + Pi [cytosol] + desacyl dehydro-pravastatin [extracellular]
   Genes: ABCC2 or ABCB11 or ABCG2
   Evidence: PMID 16714062, 17177112

142. exit of desacyl dehydro-pravastatin into hepatic vein
   desacyl dehydro-pravastatin [cytosol] <=> desacyl dehydro-pravastatin [extracellular]
   Evidence: PMID 1680649, 11192473, 9804052, 16714062, 18563955

143. glucuronidation of pravastatin in hepatocytes
   UDP-glucuronate + pravastatin => H+ + UDP + pravastatin glucuronide  (endoplasmic reticulum)
   Evidence: PMID 1680649, 11950779

144. PVSGLUCitr
   pravastatin glucuronide [endoplasmic reticulum] <=> pravastatin glucuronide [cytosol]

145. efflux of pravastatin glucuronide into bile
   ATP [cytosol] + H2O [cytosol] + pravastatin glucuronide [cytosol] => ADP [cytosol] + H+ [cytosol] + Pi [cytosol] + pravastatin glucuronide [extracellular]
   Genes: ABCC2 or ABCB11 or ABCG2
   Evidence: PMID 16714062, 17177112

146. exit of pravastatin glucuronide into hepatic vein
   pravastatin glucuronide [cytosol] <=> pravastatin glucuronide [extracellular]
   Evidence: PMID 1680649, 11192473, 9804052, 16714062, 18563955

147. formation of triol metabolite of pravastatin in hepatocytes, EC 1.14.13.-
   2 H+ + 2 NADPH + 2 O2 + pravastatin => H2O2 + 2 NADP+ + triol metabolite of pravastatin  (endoplasmic reticulum)
   Genes: CYP3A4
   Evidence: PMID 9929499, 1680649, 9804052, 11192474

148. oxidation of triol metabolite to 3-keto-5,6,-dihydroxy-pravastatin in hepatocytes, EC 1.14.13.-
   H+ + NADPH + O2 + triol metabolite of pravastatin => 2 H2O + NADP+ + 3-keto-5,6,-dihydroxy-pravastatin  (endoplasmic reticulum)
   Genes: CYP3A4
   Evidence: PMID 9929499, 1680649, 9804052, 11192474

149. 56DHPVSitr
   3-keto-5,6,-dihydroxy-pravastatin [endoplasmic reticulum] <=> 3-keto-5,6,-dihydroxy-pravastatin [cytosol]

150. efflux of 3-keto-5,6,-dihydroxy-pravastatin into bile
   ATP [cytosol] + H2O [cytosol] + 3-keto-5,6,-dihydroxy-pravastatin [cytosol] => ADP [cytosol] + H+ [cytosol] + Pi [cytosol] + 3-keto-5,6,-dihydroxy-pravastatin [extracellular]
   Genes: ABCC2 or ABCB11 or ABCG2
   Evidence: PMID 16714062, 17177112

151. exit of 3-keto-5,6,-dihydroxy-pravastatin into hepatic vein
   3-keto-5,6,-dihydroxy-pravastatin [cytosol] <=> 3-keto-5,6,-dihydroxy-pravastatin [extracellular]
   Evidence: PMID 1680649, 11192473, 9804052, 16714062, 18563955

152. TRIPVSitr
   triol metabolite of pravastatin [endoplasmic reticulum] <=> triol metabolite of pravastatin [cytosol]

153. efflux of triol metabolite of pravastatin into bile
   ATP [cytosol] + H2O [cytosol] + triol metabolite of pravastatin [cytosol] => ADP [cytosol] + H+ [cytosol] + Pi [cytosol] + triol metabolite of pravastatin [extracellular]
   Genes: ABCC2 or ABCB11 or ABCG2
   Evidence: PMID 16714062, 17177112

154. exit of triol metabolite of pravastatin into hepatic vein
   triol metabolite of pravastatin [cytosol] <=> triol metabolite of pravastatin [extracellular]
   Evidence: PMID 1680649, 11192473, 9804052, 16714062, 18563955

155. efflux of pitavastatin by BCRP from the enterocytes into lumen
   ATP [cytosol] + H2O [cytosol] + pitavastatin [cytosol] => ADP [cytosol] + H+ [cytosol] + Pi [cytosol] + pitavastatin [extracellular]
   Genes: ABCG2
   Note: https://link.springer.com/chapter/10.1007/978-1-4419-0840-7_2

156. efflux of pitavastatin from enterocytes into portal blood
   pitavastatin [cytosol] <=> pitavastatin [extracellular]
   Evidence: PMID 17721009, 17657716, 17086094

157. PTVSTitr
   pitavastatin [cytosol] <=> pitavastatin [endoplasmic reticulum]

158. glucuronidation of pitavastatin in hepatocytes, EC 2.4.1.17
   2 UDP-glucuronate + pitavastatin => 2 UDP + pitavastatin-glucuronide  (endoplasmic reticulum)
   Genes: UGT1A6 or UGT1A1
   Evidence: PMID 12519692, 15801541, 11950779

159. spontaneous conversion of glucuronide to lactone form of pitavastatin in hepatocytes
   pitavastatin-glucuronide => 2 glucuronate + pitavastatin-lactone  (endoplasmic reticulum)
   Evidence: PMID 12519692, 15801541, 11950779

160. hydrolysis of latone to free acid form of pitavastatin in hepatocytes, EC 3.1.1.2
   2 H2O + pitavastatin-lactone => 2 H+ + pitavastatin  (endoplasmic reticulum)
   Genes: PON3
   Evidence: PMID 12519692, 15801541, 11950779

161. oxidation of pitavastatin to pitavastatin-M3 in hepatocytes, EC 1.14.13.-
   O2 + pitavastatin => 2 H2O + pitavastatin-M3  (endoplasmic reticulum)
   Genes: CYP3A4
   Evidence: PMID 12519692, 10077432

162. PTVSTM3itr
   pitavastatin-M3 [cytosol] <=> pitavastatin-M3 [endoplasmic reticulum]

163. PTVSTLACitr
   pitavastatin-lactone [endoplasmic reticulum] <=> pitavastatin-lactone [cytosol]

164. exit of pravastatin-lactone into hepatic vein
   pitavastatin-lactone [cytosol] <=> pitavastatin-lactone [extracellular]
   Evidence: PMID 12519692, 22356292

165. efflux of fluvastatin into bile for excretion into faeces
   ATP [cytosol] + H2O [cytosol] + fluvastatin [cytosol] => ADP [cytosol] + H+ [cytosol] + Pi [cytosol] + fluvastatin [extracellular]
   Evidence: PMID 16046661, 16026004, 11368292
   Note: ISBN:9780071769396

166. efflux of fluvastatin from enterocytes into portal blood
   fluvastatin [cytosol] <=> fluvastatin [extracellular]
   Evidence: PMID 11368292

167. threo isomer formation of fluvastatin
   fluvastatin => threo-isomer of fluvastain  (cytosol)
   Evidence: PMID 8104114

168. exit of threo-isomer of fluvastain into hepatic vein for excretion in urine
   threo-isomer of fluvastain [cytosol] <=> threo-isomer of fluvastain [extracellular]
   Evidence: PMID 8104114, 11368292

169. FVSitx
   fluvastatin [cytosol] <=> fluvastatin [peroxisome]

170. formation of deoxy-fluvastatin-dinor, EC 1.3.3.6, 4.2.1.17, 1.1.1.35, 2.3.1.16
   CoA + H2O + NAD+ + fluvastatin => acetyl-CoA + H+ + H2O2 + NADH + deoxy-fluvastatin-dinor  (peroxisome)
   Genes: ACAA1 or EHHADH or HSD17B4 or ACOX1
   Evidence: PMID 9804052, 8104114

171. DEOXFVSitx
   deoxy-fluvastatin-dinor [cytosol] <=> deoxy-fluvastatin-dinor [peroxisome]

172. FVSCOAhc
   ATP + CoA + fluvastatin => AMP + PPi + fluvastatin-CoA form  (cytosol)

173. FVSCOAitx
   fluvastatin-CoA form [cytosol] <=> fluvastatin-CoA form [peroxisome]

174. beta oxidation (4 cycles) & CYP oxidation of fluvastatin-CoA to des-isoproylpropionic-acid-fluvastatin-CoA in hepatocytes, EC 1.3.3.6, 4.2.1.17, 1.1.1.35, 2.3.1.16, 1.14.13.-
   4 CoA + 2 H2O + 4 NAD+ + NADPH + 2 O2 + fluvastatin-CoA form => 4 acetyl-CoA + 3 H+ + 2 H2O2 + 4 NADH + NADP+ + des-isoproylpropionic-acid-fluvastatin-CoA  (peroxisome)
   Genes: ACAA1 or EHHADH or HSD17B4 or ACOX1
   Evidence: PMID 9804052, 8104114

175. PROFVSCOAitx
   des-isoproylpropionic-acid-fluvastatin-CoA [peroxisome] <=> des-isoproylpropionic-acid-fluvastatin-CoA [cytosol]

176. thioesterase/ hydrolase for release of des-isoproylpropionic-acid-fluvastatin in hepatocytes
   H2O + 2 SAM + des-isoproylpropionic-acid-fluvastatin-CoA => CoA + 2 H+ + 2 SAH + des-isoproylpropionic-acid-fluvastatin  (cytosol)
   Evidence: PMID 9804052, 8104114

177. exit of des-isoproylpropionic-acid-fluvastatin into hepatic vein
   des-isoproylpropionic-acid-fluvastatin [cytosol] <=> des-isoproylpropionic-acid-fluvastatin [extracellular]
   Evidence: PMID 8104114, 11368292

178. FVSitr
   fluvastatin [cytosol] <=> fluvastatin [endoplasmic reticulum]

179. oxidation of fluvastatin to 5-hydroxy-fluvastatin in hepatocytes, EC 1.14.13.-, 1.14.14.1
   H+ + NADPH + O2 + fluvastatin => H2O + NADP+ + 5-hydroxy-fluvastatin  (endoplasmic reticulum)
   Genes: CYP2D6 or CYP3A4
   Evidence: PMID 10064574, 11368292, 8104114, 9804052

180. glucuronidation of 5-hydroxy-fluvastatin
   UDP-glucuronate + 5-hydroxy-fluvastatin => H+ + UDP + 5-hydroxy-fluvastatin-glucuronide  (endoplasmic reticulum)
   Evidence: PMID 8104114

181. 5OHFVSGLUitr
   5-hydroxy-fluvastatin-glucuronide [cytosol] <=> 5-hydroxy-fluvastatin-glucuronide [endoplasmic reticulum]